4-aminophenol degradation in an organism or community that the file does not name
Subsystem of filtered-Reactions.tbl (DriesClose/Validation-PaRMMoSaHN), a genome-scale metabolic model of an organism or community that the file does not name. It holds 3 reactions and 4 genes.

reaction | equation | compartment | EC | gene rule | PMID
rxn02141_c0: 3-oxoadipate:NAD+ oxidoreductase | H+ + NADH + Maleylacetate => NAD + 3-Oxoadipate | cytosol | 1.3.1.32 | HFBJIN_04055 or HFBJIN_11770 or HFBJIN_13430 or HFBJIN_25270 | -
rxn02142_c0: 3-oxoadipate:NADP+ oxidoreductase | H+ + NADPH + Maleylacetate => NADP + 3-Oxoadipate | cytosol | 1.3.1.32 | HFBJIN_04055 or HFBJIN_11770 or HFBJIN_13430 or HFBJIN_25270 | -
rxn16086_c0: maleylacetate reductase | H+ + NADH + 5-Methylmaleylacetate => NAD + 2-Methyl-3-oxoadipate | cytosol | 1.3.1.32 | HFBJIN_04055 or HFBJIN_11770 or HFBJIN_13430 or HFBJIN_25270 | -